Model Exported from COBRA Toolbox (emilpaulitz/PCM): phosphatidylglycerol synthesis, chloroplast
Organism: Arabidopsis thaliana
4 reactions and 13 genes.

reaction | equation | compartment | EC | gene rule | PMID
palmitoyl-glycerolipid 3-E-desaturase | O2, oxygen [chloroplast] + 2 H+, proton [chloroplast] + 2 Reduced ferredoxin [chloroplast] + [GP0401] PG(18:1(9Z)/16:0), prokaryotic [chloroplastMembrane] => 2 H2O, water [chloroplast] + 2 Oxidized ferredoxin [chloroplast] + [GP0401] PG(18:1(9Z)/16:1(3E)), prokaryotic [chloroplastMembrane] | several | 1.14.19.43 | AT1G62190 or FADA [AT4G27030] or lcl_NC_003070.9_prot_NP_176410.1_9200 or lcl_NC_003071.7_prot_NP_179874.1_2694 or lcl_NC_003075.7_prot_NP_194433.1_4880 | -
phosphatidylglycerol-phosphate phosphatase | H2O, water [chloroplast] + [GP0501] PGP(18:1(9Z)/16:0), prokaryotic [chloroplastMembrane] => Orthophosphate [chloroplast] + [GP0401] PG(18:1(9Z)/16:0), prokaryotic [chloroplastMembrane] | several | 3.1.3.27 | lcl_NC_003074.8_prot_NP_001326922.1_8571 or lcl_NC_003074.8_prot_NP_001326923.1_8569 or lcl_NC_003074.8_prot_NP_191442.2_8570 | -
omega-6 fatty acid desaturase, chloroplastic | O2, oxygen [chloroplast] + 2 H+, proton [chloroplast] + 2 Reduced ferredoxin [chloroplast] + [GP0401] PG(18:1(9Z)/16:1(3E)), prokaryotic [chloroplastMembrane] => 2 H2O, water [chloroplast] + 2 Oxidized ferredoxin [chloroplast] + [GP0401] PG(18:2(9Z,12Z)/16:1(3E)), prokaryotic [chloroplastMembrane] | several | 1.14.19.23 | FAD6 [AT4G30950] or lcl_NC_003075.7_prot_NP_194824.1_5628 | -
sn-2 acyl-lipid omega-3 desaturase, chloroplastic | O2, oxygen [chloroplast] + 2 H+, proton [chloroplast] + 2 Reduced ferredoxin [chloroplast] + [GP0401] PG(18:2(9Z,12Z)/16:1(3E)), prokaryotic [chloroplastMembrane] => 2 H2O, water [chloroplast] + 2 Oxidized ferredoxin [chloroplast] + [GP0401] PG(18:3(9Z,12Z,15Z)/16:1(3E)), prokaryotic [chloroplastMembrane] | several | 1.14.19.35 | lcl_NC_003074.8_prot_NP_187727.1_1966 or lcl_NC_003076.8_prot_NP_001190230.1_840 or lcl_NC_003076.8_prot_NP_196177.1_839 | 15545277